# Folate biosynthesis - Wolbachia endosymbiont of Cruorifilaria tuberocauda
KEGG pathway wet00790
Organism: Wolbachia endosymbiont of Cruorifilaria tuberocauda (Prokaryotes > Bacteria > Alphaproteobacteria > Wolbachia)
Derived from the reference map by orthology, which does not show that the pathway is active here.
Class: Metabolism > Metabolism of cofactors and vitamins

Tetrahydrofolate biosynthesis, mediated by ribA and trpF, GTP => THF (module M00840, partly present):
1) GTP => 2,5-Diamino-6-(5-phospho-D-ribosylamino)pyrimidin-4(3H)-one. GTP + 4 H2O <=> Formate + 2,5-Diamino-6-(5-phospho-D-ribosylamino)pyrimidin-4(3H)-one + 2 Orthophosphate (R00425, EC 3.5.4.25). Catalysed by GTP cyclohydrolase II: ribA (GOY13_02545).
2) 2,5-Diamino-6-(5-phospho-D-ribosylamino)pyrimidin-4(3H)-one => Dihydroneopterin phosphate. Reaction R11072. No gene is listed for this step.
3) Dihydroneopterin phosphate => 7,8-Dihydroneopterin. Reaction R04621. No gene is listed for this step.
4) 7,8-Dihydroneopterin => 6-(Hydroxymethyl)-7,8-dihydropterin. 7,8-Dihydroneopterin <=> Glycolaldehyde + 6-(Hydroxymethyl)-7,8-dihydropterin (R03504, EC 4.1.2.25). Catalysed by 7,8-dihydroneopterin aldolase/epimerase/oxygenase: GOY13_01655.
5) 6-(Hydroxymethyl)-7,8-dihydropterin => 6-Hydroxymethyl-7,8-dihydropterin diphosphate. ATP + 6-(Hydroxymethyl)-7,8-dihydropterin <=> AMP + 6-Hydroxymethyl-7,8-dihydropterin diphosphate (R03503, EC 2.7.6.3). Catalysed by 2-amino-4-hydroxy-6-hydroxymethyldihydropteridine diphosphokinase / dihydropteroate synthase: folP (GOY13_01660).
6) From the product of step 4: 6-(Hydroxymethyl)-7,8-dihydropterin => Dihydropteroate. 6-(Hydroxymethyl)-7,8-dihydropterin + 4-Aminobenzoate <=> Dihydropteroate + H2O (R03066, EC 2.5.1.15). Catalysed by 2-amino-4-hydroxy-6-hydroxymethyldihydropteridine diphosphokinase / dihydropteroate synthase: folP.
7) From the product of step 5: 6-Hydroxymethyl-7,8-dihydropterin diphosphate => Dihydropteroate. 6-Hydroxymethyl-7,8-dihydropterin diphosphate + 4-Aminobenzoate <=> Diphosphate + Dihydropteroate (R03067, EC 2.5.1.15). Catalysed by 2-amino-4-hydroxy-6-hydroxymethyldihydropteridine diphosphokinase / dihydropteroate synthase: folP.
8) Dihydropteroate => Dihydrofolate. ATP + Dihydropteroate + L-Glutamate <=> ADP + Orthophosphate + Dihydrofolate (R02237, EC 6.3.2.12, 6.3.2.17). Catalysed by dihydrofolate synthase / folylpolyglutamate synthase: GOY13_02640.
9) Dihydrofolate <=> Tetrahydrofolate. Tetrahydrofolate + NAD+ <=> Dihydrofolate + NADH + H+ (R00936, EC 1.5.1.3). Catalysed by dihydrofolate reductase: GOY13_01665. Alternatively: Tetrahydrofolate + NADP+ <=> Dihydrofolate + NADPH + H+ (R00939, EC 1.5.1.3). Catalysed by dihydrofolate reductase: GOY13_01665.

Further reactions:
- 7,8-Dihydroneopterin => 7,8-Dihydroxanthopterin. 7,8-Dihydroneopterin + Oxygen <=> 7,8-Dihydroxanthopterin + Formate + Glycolaldehyde (R11037, EC 1.13.11.81). Catalysed by 7,8-dihydroneopterin aldolase/epimerase/oxygenase: GOY13_01655.
- 7,8-Dihydroneopterin <=> 7,8-Dihydromonapterin (R11073, EC 5.1.99.8). Catalysed by 7,8-dihydroneopterin aldolase/epimerase/oxygenase: GOY13_01655.
- Dihydrofolate <=> Folate. Dihydrofolate + NAD+ <=> Folate + NADH + H+ (R02235, EC 1.5.1.3). Catalysed by dihydrofolate reductase: GOY13_01665.
- Folate => Tetrahydrofolate. Tetrahydrofolate + 2 NAD+ <=> Folate + 2 NADH + 2 H+ (R00937, EC 1.5.1.3). Catalysed by dihydrofolate reductase: GOY13_01665.
- Tetrahydrofolate <=> THF-L-glutamate. ATP + Tetrahydrofolate + L-Glutamate <=> ADP + Orthophosphate + THF-L-glutamate (R00942, EC 6.3.2.17). Catalysed by dihydrofolate synthase / folylpolyglutamate synthase: GOY13_02640.
- Folate => Tetrahydrofolate. Tetrahydrofolate + 2 NADP+ <=> Folate + 2 NADPH + 2 H+ (R00940, EC 1.5.1.3). Catalysed by dihydrofolate reductase: GOY13_01665.
- Dihydrofolate <=> Folate. Dihydrofolate + NADP+ <=> Folate + NADPH + H+ (R02236, EC 1.5.1.3). Catalysed by dihydrofolate reductase: GOY13_01665.
- 7,8-Dihydrobiopterin => Tetrahydrobiopterin. Tetrahydrobiopterin + NADP+ <=> 7,8-Dihydrobiopterin + NADPH + H+ (R11765, EC 1.5.1.3). Catalysed by dihydrofolate reductase: GOY13_01665.
- THF-polyglutamate <=> THF-polyglutamate. ATP + THF-polyglutamate(n) + L-Glutamate <=> ADP + Orthophosphate + THF-polyglutamate(n+1) (R04241, EC 6.3.2.17). Catalysed by dihydrofolate synthase / folylpolyglutamate synthase: GOY13_02640.
